One subsystem of blankName (saracardoso/Metabolic_Models), a genome-scale metabolic model of Homo sapiens: 106 reactions and 109 genes.

reaction | equation | compartment | EC | gene rule | PMID
MAR03940 | O2 + phenylalanine + tetrahydrobiopterin → dihydrobiopterin + H2O + tyrosine | cytosol | 1.14.16.1 | PAH | 3298976, 4074362 Closed in the default model.
MAR06728 | O2 + tetrahydrobiopterin + tyrosine → dihydrobiopterin + H2O + L-dopa | cytosol | 1.14.16.2 | TH | - Closed in the default model.
MAR06730 | L-dopa + SAM → 3-O-methyldopa + H+ + SAH | cytosol | 2.1.1.6 | COMT or LRRC51 or TOMT | 12075857 Closed in the default model.
MAR06731 | H+ + L-dopa → CO2 + dopamine | cytosol | 4.1.1.28 | DDC | - Closed in the default model.
MAR06734 | H2O + salsolinol ⇌ acetaldehyde + dopamine | cytosol | - | - | 8891913, 10556560, 8891913, 10556560, 8891913, 10556560
MAR06765 | 3-methoxytyramine + acetaldehyde → H2O + N-methylsalsolinol | cytosol | - | - | 8891913, 10556560, 8891913, 8891913, 10556560, 10556560 Closed in the default model.
MAR06741 | ascorbate + dopamine + O2 → dehydroascorbic acid + H2O + noradrenaline | cytosol | 1.14.17.1 | DBH | -
MAR06742 | 4,6,7-trihydroxy-1,2,3,4-tetrahydroisoquinoline + H2O ⇌ formaldehyde + noradrenaline | cytosol | - | - | 8891913
MAR06743 | noradrenaline + SAM → adrenaline + H+ + SAH | cytosol | 2.1.1.28 | PNMT | -
MAR06745 | adrenaline + H2O + O2 → 3,4-dihydroxymandelaldehyde + H2O2 + methylamine | cytosol | 1.4.3.4 | MAOB or MAOA | -
MAR06753 | 3,4-dihydroxymandelaldehyde + H2O + NAD+ → 3,4-dihydroxymandelate + 2 H+ + NADH | cytosol | 1.2.1.5 | ALDH3B1 or ALDH3A1 or ALDH3B2 or ALDH1A3 | 10424772, 11958479, 3466164 Closed in the default model.
MAR06755 | 3,4-dihydroxymandelate + SAM → H+ + SAH + vanillylmandelate | cytosol | 2.1.1.6 | COMT or LRRC51 or TOMT | - Closed in the default model.
MAR06754 | 3,4-dihydroxymandelaldehyde + H2O + NADP+ → 3,4-dihydroxymandelate + 2 H+ + NADPH | cytosol | 1.2.1.5 | ALDH3B1 or ALDH3A1 or ALDH3B2 or ALDH1A3 | 11790142, 12604221
MAR06756 | 3,4-dihydroxymandelaldehyde + H+ + NADH ⇌ 3,4-dihydroxyphenylethyleneglycol + NAD+ | cytosol | 1.1.1.1 | ADHFE1 or ADH6 or ADH1A or ADH7 or ADH1B or ADH5 or ADH4 or ADH1C | -
MAR06746 | adrenaline + SAM → H+ + L-metanephrine + SAH | cytosol | 2.1.1.6 | COMT or LRRC51 or TOMT | -
MAR06747 | H2O + L-metanephrine + O2 → 3-methoxy-4-hydroxyphenylglycolaldehyde + H2O2 + methylamine | cytosol | 1.4.3.4 | MAOB or MAOA | - Closed in the default model.
MAR06748 | 3-methoxy-4-hydroxyphenylglycolaldehyde + H2O + NAD+ → 2 H+ + NADH + vanillylmandelate | cytosol | 1.2.1.5 | ALDH3B1 or ALDH3A1 or ALDH3B2 or ALDH1A3 | 17379813, 18621017 Closed in the default model.
MAR06749 | 3-methoxy-4-hydroxyphenylglycolaldehyde + H2O + NADP+ → 2 H+ + NADPH + vanillylmandelate | cytosol | 1.2.1.5 | ALDH3B1 or ALDH3A1 or ALDH3B2 or ALDH1A3 | 17379813, 18621017
MAR06750 | noradrenaline + SAM → H+ + normetanephrine + SAH | cytosol | 2.1.1.6 | COMT or LRRC51 or TOMT | -
MAR06751 | H2O + normetanephrine + O2 → 3-methoxy-4-hydroxyphenylglycolaldehyde + H+ + H2O2 + NH3 | cytosol | 1.4.3.4 | MAOB or MAOA | -
MAR06752 | H2O + noradrenaline + O2 → 3,4-dihydroxymandelaldehyde + H+ + H2O2 + NH3 | cytosol | 1.4.3.4 | MAOB or MAOA | -
MAR06758 | dopamine + H2O + O2 → 3,4-dihydroxyphenylacetaldehyde + H+ + H2O2 + NH3 | cytosol | 1.4.3.4, 1.4.3.6, 1.4.3.21, 1.4.3.22 | AOC1 or MAOB or AOC3 or AOC2 or MAOA | -
MAR06760 | 3,4-dihydroxyphenylacetaldehyde + H2O + NAD+ → 3,4-dihydroxyphenylacetate + 2 H+ + NADH | cytosol | 1.2.1.5 | ALDH3B1 or ALDH3A1 or ALDH3B2 or ALDH1A3 | - Closed in the default model.
MAR06762 | 3,4-dihydroxyphenylacetate + SAM → H+ + homovanillate + SAH | cytosol | 2.1.1.6 | COMT or LRRC51 or TOMT | -
MAR06761 | 3,4-dihydroxyphenylacetaldehyde + H2O + NADP+ → 3,4-dihydroxyphenylacetate + 2 H+ + NADPH | cytosol | 1.2.1.5 | ALDH3B1 or ALDH3A1 or ALDH3B2 or ALDH1A3 | -
MAR06763 | dopamine + SAM → 3-methoxytyramine + H+ + SAH | cytosol | 2.1.1.6 | COMT or LRRC51 or TOMT | -
MAR06764 | 3-methoxytyramine + H2O + O2 → 3-methoxy-4-hydroxyphenylacetaldehyde + H+ + H2O2 + NH3 | cytosol | 1.4.3.4 | MAOB or MAOA | - Closed in the default model.
MAR06766 | 3-methoxy-4-hydroxyphenylacetaldehyde + H2O + NAD+ → 2 H+ + homovanillate + NADH | cytosol | 1.2.1.5 | ALDH3B1 or ALDH3A1 or ALDH3B2 or ALDH1A3 | 17379813, 18621017 Closed in the default model.
MAR06767 | 3-methoxy-4-hydroxyphenylacetaldehyde + H2O + NADP+ → 2 H+ + homovanillate + NADPH | cytosol | 1.2.1.5 | ALDH3B1 or ALDH3A1 or ALDH3B2 or ALDH1A3 | 1898068 Closed in the default model.
MAR06808 | dopamine + H2O2 → dopamine-O-quinone + 2 H2O | cytosol | 1.11.1.7 | PRDX6 or EPX or PXDN or PXDNL or LPO | 9164836 Closed in the default model.
MAR06811 | 5-S-glutathionyl-dopamine ⇌ dopamine-O-quinone + GSH | cytosol | 2.5.1.18 | MGST1 or GSTO2 or GSTP1 or MGST2 or GSTT2 or GSTZ1 or GSTT2B or GSTM1 or GSTM5 or GSTM3 or MGST3 or GSTO1 or HPGDS or GSTM4 or GSTA4 or GSTA3 or GSTA5 or GSTK1 or GSTM2 or GSTA1 or GSTA2 | 9164836, 10903891
MAR06813 | dopamine-O-quinone + H2O2 → dopaminochrome + H+ + 2 H2O | cytosol | 1.11.1.7, 1.11.1.8, 1.11.2.2 | MPO or TPO or PRDX6 or EPX or LPO | -
MAR06817 | dopaminochrome + H+ + NADPH ⇌ leukoaminochrome + NADP+ | cytosol | 1.6.5.5 | CRYZ | 9164836
MAR06883 | 5-S-glutathionyl-L-dopa ⇌ GSH + L-dopaquinone | cytosol | 2.5.1.18 | MGST1 or GSTO2 or GSTP1 or MGST2 or GSTT2 or GSTZ1 or GSTT2B or GSTM1 or GSTM5 or GSTM3 or MGST3 or GSTO1 or HPGDS or GSTM4 or GSTA4 or GSTA3 or GSTA5 or GSTK1 or GSTM2 or GSTA1 or GSTA2 | 10903891, 10903891, 10903891, 10903891
MAR06876 | 2-carboxy-2,3-dihydro-5,6-dihydroxyindole + L-dopaquinone → L-dopa + L-dopachrome | cytosol | - | - | 11744399 Closed in the default model.
MAR06888 | L-dopachrome → 5,6-dihydroxyindole-2-carboxylate | cytosol | 5.3.3.12 | DCT | - Closed in the default model.
MAR06729 | 2 H+ + O2 + tyrosine → H2O + L-dopa | cytosol | 1.14.18.1 | TYR | - Closed in the default model.
MAR06768 | AKG + tyrosine → 4-hydroxyphenylpyruvate + glutamate | cytosol | 2.6.1.1, 2.6.1.5, 2.6.1.57 | GOT1 or GOT2 or TAT | 15865, 3207426, 4396841, 7719646, 7999802 Closed in the default model.
MAR06772 | 4-hydroxyphenylpyruvate + O2 → CO2 + homogentisate | cytosol | 1.13.11.27 | HPD | 2014797, 3037254, 4627454 Closed in the default model.
MAR06774 | homogentisate + O2 → 4-maleylacetoacetate + H+ | cytosol | 1.13.11.5 | HGD | 7705358, 9244427
MAR06776 | 4-maleylacetoacetate → fumarylacetoacetate | cytosol | 5.2.1.2 | GSTZ1 | -
MAR06778 | fumarylacetoacetate + H2O → acetoacetate + fumarate + H+ | cytosol | 3.7.1.2 | FAH | 8364576
MAR06782 | 4-hydroxyphenylpyruvate + H+ + NADH → 4-hydroxyphenyllactate + NAD+ | cytosol | 1.1.1.222, 1.1.1.237 | - | - Closed in the default model.
MAR06783 | 4-hydroxyphenyllactate → 4-coumarate + H2O | cytosol | - | - | -
MAR06784 | 4-coumarate + ATP + CoA → 4-coumaroyl-CoA + AMP + PPi | cytosol | 6.2.1.12 | - | -
MAR06785 | 4-coumaroyl-CoA + CoA + H2O + NAD+ → 4-hydroxybenzoyl-CoA + acetyl-CoA + H+ + NADH | cytosol | - | - | -
MAR06786 | 4-hydroxybenzoyl-CoA + H2O → 4-hydroxybenzoate + CoA + H+ | cytosol | 3.1.2.23 | - | -
MAR04222 | 4-hydroxy-2-quinolinecarboxylic acid + glutamate + H2O ⇌ AKG + kynurenine | cytosol | 2.6.1.7 | AADAT or KYAT3 or KYAT1 | 10756023, 10756023
MAR04244 | 3-hydroxy-L-kynurenine + AKG → 4-(2-amino-3-hydroxyphenyl)-2,4-dioxobutanoate + glutamate | cytosol | 2.6.1.7 | AADAT or KYAT3 or KYAT1 | 1017797 Closed in the default model.
MAR04245 | 4-(2-amino-3-hydroxyphenyl)-2,4-dioxobutanoate → H2O + xanthurenate | cytosol | - | - | 18124509, 6027578 Closed in the default model.
MAR04246 | 3-hydroxy-L-kynurenine + AKG ⇌ glutamate + H2O + xanthurenate | cytosol | 2.6.1.7 | AADAT or KYAT3 or KYAT1 | 10559215, 8908429
MAR06725 | AKG + phenylalanine → glutamate + phenylpyruvate | cytosol | 2.6.1.1, 2.6.1.5, 2.6.1.57 | GOT1 or GOT2 or TAT | - Closed in the default model.
MAR06726 | O2 + phenylpyruvate → 2-hydroxyphenylacetate + CO2 | cytosol | 1.13.11.27 | HPD | -
MAR04224 | H2O + kynurenine → alanine + anthranilate + H+ | cytosol | 3.7.1.3 | KYNU | 12850267, 2243296, 2732805, 377059, 501446, 6027578, 6466295 Closed in the default model.
MAR06720 | 2 H+ + kynurenine + UDP-glucuronate → 3-hydroxykynurenine-O-beta-D-glucoside + UDP | cytosol | - | - | -
MAR06721 | 3-hydroxykynurenine-O-beta-D-glucoside + NADH → 4-(2-amino-3-hydroxyphenyl)-4-oxobutanoic acid-O-glucoside + NAD+ + NH3 | cytosol | 3.5.4.- | - | 10409626
MAR06770 | H2O + O2 + tyrosine → 4-hydroxyphenylpyruvate + H+ + H2O2 + NH3 | cytosol | 1.4.3.2 | IL4I1 | 15865, 3207426, 4396841, 7719646, 7999802
MAR06787 | H+ + tyrosine → CO2 + tyramine | cytosol | 4.1.1.28 | DDC | -
MAR06789 | H2O + O2 + tyramine → 4-hydroxyphenylacetaldehyde + H+ + H2O2 + NH3 | cytosol | 1.4.3.4, 1.4.3.21 | AOC1 or MAOB or AOC3 or AOC2 or MAOA | -
MAR06790 | 4-hydroxyphenylacetaldehyde + H2O + NAD+ → 4-hydroxyphenylacetate + 2 H+ + NADH | cytosol | 1.2.1.5 | ALDH3B1 or ALDH3A1 or ALDH3B2 or ALDH1A3 | - Closed in the default model.
MAR06791 | 4-hydroxyphenylacetaldehyde + H2O + NADP+ → 4-hydroxyphenylacetate + 2 H+ + NADPH | cytosol | 1.2.1.5 | ALDH3B1 or ALDH3A1 or ALDH3B2 or ALDH1A3 | -
MAR06874 | O2 + tyrosine → H2O + L-dopaquinone | cytosol | 1.14.18.1 | TYR | - Closed in the default model.
MAR04214 | O2 + tryptophan → L-formylkynurenine | cytosol | 1.13.11.11, 1.13.11.52 | IDO1 or TDO2 or IDO2 | 10564724, 446865, 7514170
MAR04216 | H2O + L-formylkynurenine → formate + H+ + kynurenine | cytosol | 3.5.1.49, 3.5.1.9 | AFMID | -
MAR04218 | H2O + L-formylkynurenine → alanine + formylanthranilate + H+ | cytosol | 3.7.1.3 | KYNU | 11354681, 162555, 17334708, 1772066
MAR04219 | formylanthranilate + H2O → anthranilate + formate + H+ | cytosol | 3.5.1.9 | AFMID | 4140137, 4190298
MAR04220 | 3-hydroxy-L-kynurenine + H2O + NADP+ → H+ + kynurenine + NADPH + O2 | cytosol | 1.14.13.9 | KMO | - Closed in the default model.
MAR04225 | 3-hydroxy-L-kynurenine + H2O → 3-hydroxyanthranilate + alanine | cytosol | 3.7.1.3 | KYNU | -
MAR04231 | 2-amino-3-carboxymuconate semialdehyde + H+ → 2-aminomuconate semialdehyde + CO2 | cytosol | 4.1.1.45 | ACMSD | 12140278
MAR04232 | 2-aminomuconate semialdehyde ⇌ H+ + H2O + picolinic acid | cytosol | - | - | 9291104
MAR04233 | 2-aminomuconate semialdehyde + H2O + NAD+ → 2-aminomuconate + 2 H+ + NADH | cytosol | 1.2.1.32 | - | - Closed in the default model.
MAR04235 | 2-aminomuconate + H2O + NADPH → 2-oxoadipate + NADP+ + NH3 | cytosol | 1.5.1.- | - | - Closed in the default model.
MAR04242 | glutaryl-CoA + H+ + ubiquinone → CO2 + crotonyl-CoA + ubiquinol | mitochondria | 1.3.8.6 | GCDH | 3081514
MAR04243 | FAD + glutaryl-CoA + H+ → CO2 + crotonyl-CoA + FADH2 | mitochondria | 1.3.8.6 | GCDH | -
MAR06707 | H+ + tryptophan → CO2 + tryptamine | cytosol | 4.1.1.28 | DDC | -
MAR06713 | H2O + O2 + tryptamine → H+ + H2O2 + indole-3-acetaldehyde + NH3 | cytosol | 1.4.3.4, 1.4.3.22 | AOC1 or MAOB or MAOA | -
MAR06714 | H2O + indole-3-acetaldehyde + NAD+ → 2 H+ + indoleacetate + NADH | cytosol | 1.2.1.3 | ALDH3A2 or ALDH2 or ALDH1B1 or ALDH9A1 or ALDH7A1 | -
MAR06716 | 5-hydroxy-L-tryptophan + O2 → 5-hydroxy-N-formylkynurenine | cytosol | 1.13.11.52 | IDO1 or IDO2 | -
MAR06717 | 5-hydroxy-N-formylkynurenine + H2O → 5-hydroxykynurenine + formate + H+ | cytosol | 3.5.1.9 | AFMID | -
MAR06718 | 5-hydroxykynurenine + H+ → 5-hydroxykynurenamine + CO2 | cytosol | 4.1.1.28 | DDC | -
MAR06719 | 5-hydroxykynurenamine + O2 → 4,6-dihydroxyquinoline + H+ + H2O2 + NH3 | cytosol | 1.4.3.4 | MAOB or MAOA | -
MAR06736 | salsolinol + SAM → H+ + N-methylsalsolinol + SAH | cytosol | 2.1.1.6 | COMT or LRRC51 or TOMT | 10556560, 8891913, 10556560, 8891913, 10556560, 8891913, 10556560, 8891913 Closed in the default model.
MAR06738 | H2O + salsolinol-1-carboxylate → dopamine + pyruvate | cytosol | - | - | 10556560, 10556560, 8891914, 8891914, 8891914, 10556560 Closed in the default model.
MAR06740 | salsolinol-1-carboxylate → 1,2-dehydrosalsolinol + CO2 + 2 H+ | cytosol | 4.1.1.28 | DDC | 10556560, 8891913, 10556560, 8891913, 10556560, 8891913, 10556560, 8891913 Closed in the default model.
MAR06807 | 6,7-dihydroxy-1,2,3,4-tetrahydroisoquinoline + H2O → dopamine + formaldehyde | cytosol | - | - | 8891913 Closed in the default model.
MAR06849 | 3,5-diiodo-L-thyronine + NADPH ⇌ 3-monoiodo-L-thyronine + iodide + NADP+ | endoplasmic reticulum | 1.97.1.10 | DIO2 or DIO1 | -
MAR06841 | 3,5-diiodo-L-thyronine + iodide + NADP+ ⇌ NADPH + triiodothyronine | endoplasmic reticulum | 1.97.1.10 | DIO2 or DIO1 | -
MAR06875 | 2-carboxy-2,3-dihydro-5,6-dihydroxyindole + H+ → L-dopaquinone | cytosol | - | - | 11744399 Closed in the default model.
MAR06877 | 5-S-cysteinyldopa → cysteine + L-dopaquinone | cytosol | - | - | 8931873, 8819121, 8819121, 8931873, 8819121, 8931873 Closed in the default model.
MAR07628 | O2 + phenylalanine → 2-phenylacetamide + CO2 + H2O | cytosol | 1.11.1.7 | PRDX6 or EPX or PXDN or PXDNL or LPO | -
MAR07756 | 2-phenylacetamide + H2O → H+ + NH3 + phenylacetate | cytosol | 3.5.1.4 | FAAH2 | -
MAR08794 | ATP + CoA + phenylacetate → AMP + phenylacetyl-CoA + PPi | cytosol | - | - | -
MAR08795 | glutamine + phenylacetyl-CoA → CoA + phenylacetylglutamine | cytosol | - | - | -
MAR08796 | glycine + phenylacetyl-CoA → CoA + H+ + phenylacetylglycine | cytosol | 2.3.1.13 | GLYAT | - Closed in the default model.
MAR08539 | O2 + phenylalanine + tetrahydrobiopterin → 4alpha-hydroxytetrahydrobiopterin + tyrosine | cytosol | 1.14.16.1 | PAH | - Closed in the default model.
MAR06826 | 3,3-diiodo-L-thyronine + iodide + NADP+ → NADPH + triiodothyronine | cytosol | 1.97.1.10, 1.97.1.11 | DIO3 or DIO2 or DIO1 | - Closed in the default model.
MAR06854 | iodide + NADP+ + triiodothyronine ⇌ NADPH + thyroxine | cytosol | 1.97.1.10 | DIO2 or DIO1 | -
MAR06829 | 3,3-diiodo-L-thyronine + PAPS → 3,3-diiodo-L-thyronine-4-O-sulfate + H+ + PAP | cytosol | 2.8.2.- | NDST1 or UST or CHST10 or CHST8 or SULT4A1 or CHST5 or HS6ST1 or NDST4 or CHST4 or CHST7 or HS2ST1 or CHST9 or GAL3ST2 or NDST3 or NDST2 or HS6ST2 or SULT1B1 or CHST2 or GAL3ST3 or CHST6 or HS6ST3 or GAL3ST4 or SULT1C4 or SULT1C2 | 10199779, 9463486, 8767510, 11397879, 12039030
MAR06831 | 3,3-diiodo-L-thyronine-4-O-sulfate + H2O → 3,3-diiodo-L-thyronine + H+ + sulfate | cytosol | 3.1.6.2 | STS | 8767510, 2765556, 7263841, 11861502, 3988241
MAR06834 | 3,3-diiodo-L-thyronine + iodide + NADP+ → NADPH + reverse triiodthyronine | cytosol | 1.97.1.10 | DIO2 or DIO1 | - Closed in the default model.
MAR06838 | PAPS + reverse triiodthyronine → 3,5,3-triiodothyronine-4-sulfate + H+ + PAP | cytosol | 2.8.2.- | SULT1B1 or SULT1C2 | 10199779, 9463486, 8767510, 11397879, 12039030
MAR06839 | 3,5,3-triiodothyronine-4-sulfate + H2O → H+ + reverse triiodthyronine + sulfate | cytosol | 3.1.6.2 | STS | 3988241, 8767510, 2765556, 7263841, 11861502
MAR06844 | 3,5-diiodo-L-thyronine + PAPS → 3,5-diiodo-L-thyronine-4-O-sulfate + H+ + PAP | cytosol | 2.8.2.- | SULT1B1 or SULT1C2 | 10199779, 9463486, 8767510, 11397879, 12039030
MAR06845 | 3,5-diiodo-L-thyronine-4-O-sulfate + H2O → 3,5-diiodo-L-thyronine + H+ + sulfate | cytosol | 3.1.6.2 | STS | 3988241, 8767510, 2765556, 7263841, 11861502
MAR06850 | 3-monoiodo-L-thyronine + PAPS → 3-monoiodo-L-thyronine-4-O-sulfate + H+ + PAP | cytosol | 2.8.2.- | SULT1B1 or SULT1C2 | 10199779, 9463486, 8767510, 11397879, 12039030
MAR06851 | 3-monoiodo-L-thyronine-4-O-sulfate + H2O → 3-monoiodo-L-thyronine + H+ + sulfate | cytosol | 3.1.6.2 | STS | 3988241, 8767510, 2765556, 7263841, 11861502

Subsystem: Phenylalanine, tyrosine and tryptophan biosynthesis